One subsystem of Path2Models BMID000000142328, a genome-scale metabolic model of Neisseria meningitidis serogroup B (strain alpha710): 1 reaction and 4 genes.
The model assigns no subsystems; reactions are grouped by the KEGG pathway of their KEGG reaction, so a group may be only a fragment of its pathway. Arrows are two-way because the pipeline did not curate directions.

reaction | equation | compartment | EC | gene rule | PMID
Acetyl-CoA:carbon-dioxide ligase (ADP-forming) | H(+) + malonyl-CoA(5-) + ADP + phosphate <=> acetyl-CoA(4-) + ATP + bicarbonate | intracellular | 6.4.1.2 | NMBB_0759 or NMBB_1266 or NMBB_2122 or NMBB_2123 | -

Genes: NMBB_0759, NMBB_1266, NMBB_2122, NMBB_2123

Subsystem: Aflatoxin biosynthesis